Pathway: Sulfur relay system - Hydrogenophaga sp. PAMC20947
KEGG pathway hyc04122
Organism: Hydrogenophaga sp. PAMC20947 (Prokaryotes > Bacteria > Betaproteobacteria > Hydrogenophaga)
Derived from the reference map by orthology, which does not show that the pathway is active here.
Class: Genetic Information Processing > Folding, sorting and degradation

## Interactions and regulation (reference wiring, genes placed by orthology)
* E5678_06580 [iscS] activates E5678_07750 [TST].
* E5678_06580 [iscS] activates E5678_21165 [tusA].
* E5678_07065 [moaD] binds E5678_11815 [moeB].
* E5678_07065 [moaD] activates E5678_07060 [MOCS2B].
* E5678_16665 [ynjE] is linked to E5678_06580 [iscS] (relation type not given).
* E5678_06580 [iscS] activates E5678_11815 [moeB].

## Genes
* E5678_06580: IscS subfamily cysteine desulfurase [K04487; EC 2.8.1.7]
* E5678_07750: sulfurtransferase [K01011; EC 2.8.1.1, 2.8.1.2]
* E5678_21165: sulfurtransferase TusA family protein [K04085; EC 2.8.1.-]
* mnmA (E5678_19165): tRNA 2-thiouridine(34) synthase MnmA [K00566; EC 2.8.1.13]
* E5678_07060: molybdenum cofactor biosynthesis protein MoaE [K03635; EC 2.8.1.12]
* moaA (E5678_06100): GTP 3',8-cyclase MoaA [K03639; EC 4.1.99.22]
* E5678_07065: MoaD/ThiS family protein [K03636]
* E5678_16665: sulfurtransferase [K21028; EC 2.8.1.11]
* E5678_11815: HesA/MoeB/ThiF family protein [K21029; EC 2.7.7.80]
* moaC (E5678_18035): cyclic pyranopterin monophosphate synthase MoaC [K03637; EC 4.6.1.17]
* E5678_09585: molybdopterin adenylyltransferase [K03831; EC 2.7.7.75]
* thiS (E5678_00330): sulfur carrier protein ThiS [K03154]
